allOutput (diCenzo-GC/S_meliloti_pSymA_swapping): Glycine, serine and threonine metabolism
Organism: an organism or community that the file does not name
33 reactions and 60 genes.
The model file names no subsystems; reactions are grouped by the subsystem or pathway that their identifiers have in BiGG, VMH, KEGG or MetaCyc, so a group may be only a fragment of its pathway.

1. D-Glycerate:NADP+ 2-oxidoreductase (rxn01011_c0), EC 1.1.1.26, 1.1.1.29, 1.1.1.81
   NAD + Glycerate <=> NADH + H+ + Hydroxypyruvate  (cytosol)
   Genes: Annotated_BL225C.CDS.10501 or Annotated_BL225C.CDS.10415 or Annotated_BL225C.CDS.9434 or Annotated_BL225C.CDS.12864

2. L-Serine:pyruvate aminotransferase (rxn00422_c0), EC 2.6.1.51
   Pyruvate + L-Serine <=> Hydroxypyruvate + L-Alanine  (cytosol)
   Genes: Annotated_BL225C.CDS.11832 and Annotated_BL225C.CDS.11832

3. D-Glycerate:NADP+ 2-oxidoreductase (rxn01011), EC 1.1.1.26, 1.1.1.29, 1.1.1.81
   NAD + Glycerate <=> NADH + H+ + Hydroxypyruvate  (cytosol)
   Genes: Annotated_BL225C.CDS.10196 or Annotated_BL225C.CDS.13549 or Annotated_BL225C.CDS.11784

4. D-Glycerate:NADP+ 2-oxidoreductase (rxn01013_c0), EC 1.1.1.79, 1.1.1.81
   NADP + Glycerate <=> NADPH + H+ + Hydroxypyruvate  (cytosol)
   Genes: Annotated_BL225C.CDS.10501 or Annotated_BL225C.CDS.10415 or Annotated_BL225C.CDS.9434 or Annotated_BL225C.CDS.12864

5. ATP:L-aspartate 4-phosphotransferase (rxn00337_c0), EC 2.7.2.4
   H+ + ATP + L-Aspartate <=> ADP + 4-Phospho-L-aspartate  (cytosol)
   Genes: Annotated_BL225C.CDS.9576

6. L-Aspartate-4-semialdehyde:NADP+ oxidoreductase (phosphorylating) (rxn01643_c0), EC 1.2.1.11
   NADPH + 4-Phospho-L-aspartate => NADP + Phosphate + L-Aspartate4-semialdehyde  (cytosol)
   Genes: Annotated_BL225C.CDS.10217

7. L-2,4-diaminobutyrate:2-oxoglutarate 4-aminotransferase (rxn04786), EC 2.6.1.-, 2.6.1.76
   L-Glutamate + L-Aspartate4-semialdehyde <=> 2-Oxoglutarate + L-2,4-Diaminobutyrate  (cytosol)
   Genes: Annotated_BL225C.CDS.10882

8. 3-Phosphoserine:2-oxoglutarate aminotransferase (rxn02914_c0), EC 2.6.1.52
   2-Oxoglutarate + phosphoserine <=> L-Glutamate + 3-Phosphonooxypyruvate  (cytosol)
   Genes: Annotated_BL225C.CDS.9695

9. 3-Phospho-D-glycerate:NAD+ 2-oxidoreductase (rxn01101_c0), EC 1.1.1.95
   NAD + 3-Phosphoglycerate <=> NADH + H+ + 3-Phosphonooxypyruvate  (cytosol)
   Genes: Annotated_BL225C.CDS.9828 or Annotated_BL225C.CDS.10616 or Annotated_BL225C.CDS.9190 or Annotated_BL225C.CDS.13260 or Annotated_BL225C.CDS.10977 or Annotated_BL225C.CDS.9517 or Annotated_BL225C.CDS.10396 or Annotated_BL225C.CDS.11947 or Annotated_BL225C.CDS.9694 or Annotated_BL225C.CDS.11749

10. L-2,4-diaminobutanoate carboxy-lyase (rxn07465), EC 4.1.1.86
   H+ + L-2,4-Diaminobutyrate <=> CO2 + 1,3-Propanediamine  (cytosol)
   Genes: Annotated_BL225C.CDS.10883

11. L-Homoserine:NAD+ oxidoreductase (rxn01301_c0), EC 1.1.1.3
   NAD + L-Homoserine <=> NADH + H+ + L-Aspartate4-semialdehyde  (cytosol)
   Genes: Annotated_BL225C.CDS.8609

12. L-Homoserine:NADP+ oxidoreductase (rxn01302_c0), EC 1.1.1.3
   NADP + L-Homoserine <=> NADPH + H+ + L-Aspartate4-semialdehyde  (cytosol)
   Genes: Annotated_BL225C.CDS.8609

13. L-O-Phosphoserine phosphohydrolase (rxn00420_c0), EC 3.1.3.3
   H2O + phosphoserine => H+ + Phosphate + L-Serine  (cytosol)
   Genes: Annotated_BL225C.CDS.9071

14. L-serine ammonia-lyase (rxn00165_c0), EC 4.2.1.13, 4.3.1.17, 4.3.1.19
   L-Serine => Pyruvate + NH3  (cytosol)
   Genes: Annotated_BL225C.CDS.8176

15. 5,10-Methylenetetrahydrofolate:glycine hydroxymethyltransferase (rxn00692_c0), EC 2.1.2.1
   5-10-Methylenetetrahydrofolate + H2O + Glycine <=> Tetrahydrofolate + L-Serine  (cytosol)
   Genes: Annotated_BL225C.CDS.7974

16. L-Serine hydro-lyase (adding indoleglycerol-phosphate) (rxn01964_c0), EC 4.2.1.20
   L-Serine + Indoleglycerol phosphate => H2O + Glyceraldehyde3-phosphate + L-Tryptophan  (cytosol)
   Genes: Annotated_BL225C.CDS.10270 and Annotated_BL225C.CDS.10269

17. S-aminomethyldihydrolipoylprotein:(6S)-tetrahydrofolate (rxn06600_c0), EC 2.1.2.10
   Tetrahydrofolate + S-Aminomethyldihydrolipoylprotein => 5-10-Methylenetetrahydrofolate + NH3 + Dihydrolipolprotein  (cytosol)
   Genes: Annotated_BL225C.CDS.8320 and Annotated_BL225C.CDS.8321

18. dihydrolipoylprotein:NAD+ oxidoreductase (rxn06493_c0), EC 1.8.1.4
   NAD + Dihydrolipolprotein <=> NADH + H+ + Lipoylprotein  (cytosol)
   Genes: Annotated_BL225C.CDS.8320 and Annotated_BL225C.CDS.8319

19. glycine:lipoylprotein oxidoreductase (decarboxylating and (rxn06377_c0), EC 1.4.4.2
   H+ + Glycine + Lipoylprotein => CO2 + S-Aminomethyldihydrolipoylprotein  (cytosol)
   Genes: Annotated_BL225C.CDS.8319

20. Sarcosine:oxygen oxidoreductase (demethylating) (rxn00433_c0), EC 1.5.3.1
   H2O + O2 + Sarcosine => H2O2 + Formaldehyde + Glycine  (cytosol)
   Genes: Annotated_BL225C.CDS.9815 and Annotated_BL225C.CDS.9817

21. Aminoacetic acid:oxygen oxidoreductase (deaminating) (rxn00269_c0), EC 1.4.3.19, 1.4.3.2, 1.4.3.3
   H2O + O2 + Glycine => NH3 + H2O2 + Glyoxalate  (cytosol)
   Genes: (Annotated_BL225C.CDS.12230 or Annotated_BL225C.CDS.13413) or (Annotated_BL225C.CDS.10779 or Annotated_BL225C.CDS.3961)

22. Succinyl-CoA:glycine C-succinyl-transferase(decarboxylating) (rxn00274_c0), EC 2.3.1.29
   Acetyl-CoA + Glycine <=> CoA + L-2-Amino-acetoacetate  (cytosol)
   Genes: Annotated_BL225C.CDS.9276

23. L-Threonine:NAD+ oxidoreductase (rxn01068_c0), EC 1.1.1.103
   NAD + L-Threonine <=> NADH + H+ + L-2-Amino-acetoacetate  (cytosol)
   Genes: Annotated_BL225C.CDS.9275

24. L-Threonine acetaldehyde-lyase (rxn00541_c0), EC 4.1.2.5
   L-Threonine <=> Glycine + Acetaldehyde  (cytosol)
   Genes: Annotated_BL225C.CDS.9776

25. Succinyl-CoA:glycine C-succinyl-transferase(decarboxylating) (rxn00599_c0), EC 2.3.1.37
   H+ + Succinyl-CoA + Glycine => CoA + CO2 + 5-Aminolevulinate  (cytosol)
   Genes: Annotated_BL225C.CDS.9951 or (Annotated_BL225C.CDS.10643)

26. ATP:L-homoserine O-phosphotransferase (rxn01300_c0), EC 2.7.1.39
   ATP + L-Homoserine <=> ADP + O-Phospho-L-homoserine  (cytosol)
   Genes: Annotated_BL225C.CDS.5436 or Annotated_BL225C.CDS.7671

27. O-Phospho-L-homoserine phospho-lyase (adding water) (rxn01069_c0), EC 4.2.3.1, 4.2.99.2
   H2O + O-Phospho-L-homoserine => H+ + Phosphate + L-Threonine  (cytosol)
   Genes: Annotated_BL225C.CDS.11961 or Annotated_BL225C.CDS.7679

28. L-threonine ammonia-lyase (rxn00737_c0), EC 4.3.1.19
   L-Threonine => NH3 + 2-Oxobutyrate  (cytosol)
   Genes: (Annotated_BL225C.CDS.12955 or Annotated_BL225C.CDS.10633) or Annotated_BL225C.CDS.8511

29. choline dehydrogenase (rxn10770_c0), EC 1.1.1.1
   NAD + Choline <=> NADH + H+ + Betaine aldehyde  (cytosol)
   Genes: (Annotated_BL225C.CDS.11790 or Annotated_BL225C.CDS.9940 or Annotated_BL225C.CDS.7704 or Annotated_BL225C.CDS.10197 or Annotated_BL225C.CDS.10740) or (Annotated_BL225C.CDS.11978)

30. p-cumic alcohol:NAD+ oxidoreductase (rxn01867_c0), EC 1.2.1.8
   NAD + H2O + Betaine aldehyde => NADH + 2 H+ + BET  (cytosol)
   Genes: Annotated_BL225C.CDS.12146 or Annotated_BL225C.CDS.7705

31. Trimethylaminoacetate:L-homosysteine S-methyltransferase (rxn02028_c0), EC 2.1.1.5
   Homocysteine + BET => L-Methionine + Dimethylglycine  (cytosol)
   Genes: Annotated_BL225C.CDS.8917

32. p-Cumic alcohol:NADP+ oxidoreductase (rxn01868_c0), EC 1.2.1.8
   NADP + H2O + Betaine aldehyde => NADPH + 2 H+ + BET  (cytosol)
   Genes: Annotated_BL225C.CDS.12146 or Annotated_BL225C.CDS.7705

33. Aminoacetone:oxygen oxidoreductase(deaminating)(flavin-containing) (rxn01833_c0), EC 1.4.3.21, 1.4.3.4
   H2O + O2 + Aminoacetone => NH3 + H2O2 + 2-Oxopropanal  (cytosol)
   Genes: Annotated_BL225C.CDS.3833